# Naphthalene degradation - Bordetella bronchiseptica RB50
KEGG pathway bbr00626
Organism: Bordetella bronchiseptica RB50 (Prokaryotes > Bacteria > Betaproteobacteria > Bordetella)
The steps and any description are KEGG's general ones. This genome's genes are matched to them by orthology.
Class: Metabolism > Xenobiotics biodegradation and metabolism

Reactions:
Naphthalene => cis-1,2-Dihydronaphthalene-1,2-diol. Naphthalene + Oxygen + NADH + H+ <=> cis-1,2-Dihydronaphthalene-1,2-diol + NAD+ (R02968, EC 1.14.12.12). Catalysed by naphthalene 1,2-dioxygenase ferredoxin component: ndoA (BB1586).
Salicylate => 2,5-Dihydroxybenzoate. Salicylate + NADH + Oxygen + H+ <=> 2,5-Dihydroxybenzoate + NAD+ + H2O (R07709, EC 1.14.13.172). Catalysed by naphthalene 1,2-dioxygenase ferredoxin component: ndoA.
Salicylate => 2,5-Dihydroxybenzoate. Salicylate + NADPH + Oxygen + H+ <=> 2,5-Dihydroxybenzoate + NADP+ + H2O (R07710, EC 1.14.13.172). Catalysed by naphthalene 1,2-dioxygenase ferredoxin component: ndoA.
1-Methylnaphthalene => cis-1,2-Dihydroxy-1,2-dihydro-8-methylnaphthalene. 1-Methylnaphthalene + Oxygen + NADH + H+ <=> cis-1,2-Dihydroxy-1,2-dihydro-8-methylnaphthalene + NAD+ (R06909, EC 1.14.12.12). Catalysed by naphthalene 1,2-dioxygenase ferredoxin component: ndoA.
1-Hydroxymethylnaphthalene => 1-Naphthaldehyde. 1-Hydroxymethylnaphthalene + NAD+ <=> 1-Naphthaldehyde + NADH + H+ (R06917, EC 1.1.1.1). Catalysed by S-(hydroxymethyl)glutathione dehydrogenase / alcohol dehydrogenase: adhI (BB4838).
(2-Naphthyl)methanol => 2-Naphthaldehyde. (2-Naphthyl)methanol + NAD+ <=> 2-Naphthaldehyde + NADH + H+ (R06927, EC 1.1.1.1). Catalysed by S-(hydroxymethyl)glutathione dehydrogenase / alcohol dehydrogenase: adhI.
(2-Naphthyl)methanol => cis-1,2-Dihydroxy-1,2-dihydro-7-hydroxymethylnaphthalene. (2-Naphthyl)methanol + Oxygen + NADH + H+ <=> cis-1,2-Dihydroxy-1,2-dihydro-7-hydroxymethylnaphthalene + NAD+ (R06930, EC 1.14.12.12). Catalysed by naphthalene 1,2-dioxygenase ferredoxin component: ndoA.
2-Methylnaphthalene => cis-1,2-Dihydroxy-1,2-dihydro-7-methylnaphthalene. 2-Methylnaphthalene + Oxygen + NADH + H+ <=> cis-1,2-Dihydroxy-1,2-dihydro-7-methylnaphthalene + NAD+ (R06937, EC 1.14.12.12). Catalysed by naphthalene 1,2-dioxygenase ferredoxin component: ndoA.
